Nitrogen cycle - Salmonella enterica subsp. enterica serovar Bareilly
KEGG pathway seeb01310
Organism: Salmonella enterica subsp. enterica serovar Bareilly (Prokaryotes > Bacteria > Enterobacteria > Salmonella)
The steps and any description are KEGG's general ones. This genome's genes are matched to them by orthology.
Class: Pathway map

This map is essentially the same as map00910 Nitrogen metabolism, but an emphasis here is how chemical compounds are transformed as a biogeochemical cycle and how different microorganisms are involved in specific transformation processes represented by KEGG module M numbers. They include: nitrogen fixation of converting atmospheric nitrogen to ammonia by diazotrophs, such as Rhizobium and Klebsiella, nitrification or oxidation of ammonia to nitrite and nitrate by denitrifying bacteria, such as Nitrosospira, denitrification or reduction of nitrate ultimately to molecular nitrogen by denitrifying bacteria, such as Pseudomonas, dissimilatory nitrate reduction from nitrate to ammonia by many bacteria including Enterobacteria, and annamox or anaerobic ammonium oxidation for conversion of nitrite and ammonium ion directly to molecular nitrogen by certain Planctomycetota. In the nitrogen cycle, eukaryotes are involved only in the energy-consuming assimilatory nitrate reduction. More details of organism groups responsible for each transformation step can be viewed from Taxonomy mapping.

Dissimilatory nitrate reduction, nitrate => ammonia (module M00530, complete in this genome):
1. Nitrate => Nitrite. Nitrite + Acceptor + H2O <=> Nitrate + Reduced acceptor (R00798, EC 1.7.99.-). Catalysed by nitrate reductase / nitrite oxidoreductase, alpha subunit: narZ (SEEB0189_010675), narZ (SEEB0189_011625); nitrate reductase / nitrite oxidoreductase, beta subunit: narH (SEEB0189_010680), narH (SEEB0189_011620); nitrate reductase gamma subunit: narI (SEEB0189_010690), narI (SEEB0189_011610); nitrate reductase (cytochrome): SEEB0189_008270; nitrate reductase (cytochrome), electron transfer subunit: napB (SEEB0189_008285). Alternatively: Nitrate + Hydroquinone <=> Nitrite + Quinone + H2O (R09497, EC 1.7.5.1). Catalysed by nitrate reductase / nitrite oxidoreductase, alpha subunit: narZ; nitrate reductase / nitrite oxidoreductase, beta subunit: narH; nitrate reductase gamma subunit: narI. Alternatively: 2 Ferrocytochrome + Nitrate <=> 2 Ferricytochrome + Nitrite + H2O (R03071, EC 1.9.6.1). Catalysed by nitrate reductase (cytochrome): SEEB0189_008270.
2. Nitrite => Ammonia. Ammonia + 3 NAD+ + 2 H2O <=> Nitrite + 3 NADH + 3 H+ (R00787, EC 1.7.1.15). Catalysed by nitrite reductase (NADH) large subunit: SEEB0189_002490; nitrite reductase (NADH) small subunit: nirD (SEEB0189_002485). Alternatively: Ammonia + 2 H2O + 6 Ferricytochrome c <=> Nitrite + 6 Ferrocytochrome c + 6 H+ (R05712, EC 1.7.2.2). Catalysed by nitrite reductase (cytochrome c-552): nrfA (SEEB0189_021065).

Modules complete in this genome:
- Dissimilatory nitrate reduction, nitrate => ammonia (M00530)
